One subsystem of AGORA2 Staphylococcus aureus subsp aureus CIG1267, a genome-scale metabolic model of Staphylococcus aureus subsp aureus CIG1267, version 2.01: 4 reactions and 4 genes.

- Adenine + 5-Phospho-alpha-D-ribose 1-diphosphate => AMP + Diphosphate in the cytosol. Adenine Phosphoribosyltransferase (EC 2.4.2.7, 2.4.2.8), encoded by DH62_RS15275.
- Guanine + 5-Phospho-alpha-D-ribose 1-diphosphate => GMP + Diphosphate in the cytosol. Guanine Phosphoribosyltransferase (EC 2.4.2.22, 2.4.2.7, 2.4.2.8), encoded by DH62_RS16790.
- Hypoxanthine + 5-Phospho-alpha-D-ribose 1-diphosphate => IMP + Diphosphate in the cytosol. Hypoxanthine Phosphoribosyltransferase (Hypoxanthine) (EC 2.4.2.8), encoded by DH62_RS16790.
- 5-Phospho-alpha-D-ribose 1-diphosphate + uracil => Diphosphate + UMP in the cytosol. uracil phosphoribosyltransferase (EC 2.4.2.9), encoded by (DH62_RS18710 or DH62_RS12510) and DH62_RS12510.

Genes: DH62_RS15275, DH62_RS16790, DH62_RS18710, DH62_RS12510

Subsystem: Nucleotide salvage pathway